NAD metabolism in Salmonella enterica subsp enterica serovar Agona str 34 H 09
Subsystem of AGORA2 Salmonella enterica subsp enterica serovar Agona str 34 H 09, a genome-scale metabolic model of Salmonella enterica subsp enterica serovar Agona str 34 H 09, version 2.01. It holds 20 reactions and 30 genes.

reaction | equation | compartment | EC | gene rule | PMID
L-aspartate oxidase | L-aspartate + H2O + O2 => Hydrogen peroxide + Ammonium + Oxaloacetate | cytosol | 1.4.3.16 | SA34_RS16665 or WP_000989185.1 | -
L-aspartate oxidase | L-aspartate + Fumarate => H+ + Iminoaspartate + Succinate | cytosol | 1.4.3.16 | - | -
quinolinate synthase | Dihydroxyacetone phosphate + Iminoaspartate => 2 H2O + phosphate + quinolinate(2-) | cytosol | 4.1.99.- | 1265641.3.256.peg | -
Nicotinate-Nucleotide Diphosphorylase (Carboxylating) | 2 H+ + 5-Phospho-alpha-D-ribose 1-diphosphate + quinolinate(2-) => CO2 + Nicotinate D-ribonucleotide + Diphosphate | cytosol | 2.4.2.19 | 1265641.3.1168.peg | -
Nicotinate-Nucleotide Adenylyltransferase | ATP + H+ + Nicotinate D-ribonucleotide => Deamino-NAD+ + Diphosphate | cytosol | 2.7.7.1, 2.7.7.18 | 1265641.3.620_4.peg | -
NAD synthase (nh3) | ATP + Deamino-NAD+ + Ammonium => AMP + H+ + NAD+ + Diphosphate | cytosol | 6.3.1.5, 6.3.5.1 | 1265641.3.2892.peg | -
NAD Synthase (Glutamine-Hydrolysing) | ATP + Deamino-NAD+ + L-glutamine + H2O => AMP + L-glutamate + H+ + NAD+ + Diphosphate | cytosol | 6.3.5.1 | WP_000970051.1 | -
Nicotinate-nucleotide dimethylbenzimidazole phosphoribosyltransferase | 5,6-Dimethylbenzimidazole + Nicotinate D-ribonucleotide => N1-(5-Phospho-alpha-D-ribosyl)-5,6-dimethylbenzimidazole + H+ + Nicotinate | cytosol | 2.4.2.21 | SA34_RS21300 or WP_001193986.1 | -
NAPRTase | H+ + Nicotinate + 5-Phospho-alpha-D-ribose 1-diphosphate => Nicotinate D-ribonucleotide + Diphosphate | cytosol | 2.4.2.11 | WP_000191407.1 or SA34_RS19740 | -
Nicotinate D-Ribonucleotide Phosphohydrolase | H2O + Nicotinate D-ribonucleotide => Nicotinate D-ribonucleoside + phosphate | cytosol | 3.1.3.-, 3.1.3.5 | SA34_RS09230 or SA34_RS25465 or SA34_RS22980 | -
nucleotide phosphatase | H+ + Nicotinate + alpha-D-Ribose 1-phosphate <=> Nicotinate D-ribonucleoside + phosphate | cytosol | 2.4.2.1 | SA34_RS25770 or (WP_001119748.1 or WP_000224864.1) | -
L-aspartate oxidase | L-aspartate + O2 => Hydrogen peroxide + H+ + Iminoaspartate | cytosol | 1.4.3.16 | 1265641.3.2116.peg | -
NAD Kinase | ATP + NAD+ => ADP + H+ + NADP+ | cytosol | 2.7.1.23 | SA34_RS07390 | -
NAD kinase (dTTP) | dTTP + NAD+ => dTDP + H+ + NADP+ | cytosol | 2.7.1.23 | SA34_RS07390 | -
NADP phosphatase | H2O + NADP+ => NAD+ + phosphate | cytosol | 3.1.3.-, 3.1.3.1, 3.1.3.2 | WP_000830109.1 | -
nicotinamide-nucleotide adenylyltransferase | ATP + H+ + NMN => NAD+ + Diphosphate | cytosol | 2.7.7.1, 2.7.7.18 | SA34_RS25725 or SA34_RS09925 | -
NMN phosphatase | ADP + H+ + NMN => ATP + N-Ribosylnicotinamide | cytosol | 3.1.3.2 | SA34_RS25725 or SA34_RS25410 | -
Purine-Nucleoside Phosphorylase | phosphate + N-Ribosylnicotinamide <=> H+ + Nicotinamide + alpha-D-Ribose 1-phosphate | cytosol | 2.4.2.-, 2.4.2.1 | SA34_RS25770 or SA34_RS24120 or (WP_001119748.1 or WP_000224864.1) | -
nicotinamidase | H2O + Nicotinamide => Nicotinate + Ammonium | cytosol | 3.5.1.19 | SA34_RS20245 | -
NAD(P) transhydrogenase (B-specific) | NAD+ + NADPH <=> NADH + NADP+ | cytosol | 1.6.1.1 | (WP_001120791.1 or SA34_RS22910) or SA34_RS12500 or (WP_000014056.1 or SA34_RS12495) | -